One subsystem of Generated by homology with MetaCyc database (JunGeng/Microbiota-D3), a genome-scale metabolic model of Bifidobacterium pseudocatenulatum DSM 20438 = JCM 1200 = LMG 10505: 14 reactions and 16 genes.

1. L-lactate dehydrogenase, EC 1.1.1.27
   (S)-lactate + NAD+ <-> NADH + H+ + pyruvate  (system)
   Genes: BBPC_RS06460 or BBPC_RS00070
   Rhea 23447; KEGG R00703

2. 2,3-bisphosphoglycerate-dependent phosphoglycerate mutase, EC 5.4.2.11
   2-phospho-D-glycerate <-> 3-phospho-D-glycerate  (system)
   Genes: BBPC_RS02055

3. phosphoglycerate kinase;3-phosphoglycerate kinase, EC 2.7.2.3
   ATP + 3-phospho-D-glycerate <-> ADP + 3-phospho-D-glyceroyl-phosphate  (system)
   Genes: BBPC_RS04775 or tpiA
   Rhea 14804; KEGG R01512

4. glyceraldehyde-3-phosphate dehydrogenase;NAD-dependent glyceraldehyde-3-phosphate dehydrogenase;NAD+-dependent glyceraldehyde-3-phosphate dehydrogenase;glyceraldehyde 3-phosphate dehydrogenase, EC 1.2.1.12
   D-glyceraldehyde 3-phosphate + NAD+ + phosphate <-> 3-phospho-D-glyceroyl-phosphate + NADH + H+  (system)
   Genes: gap
   Rhea 10303; KEGG R01061

5. glucokinase;alpha-D-glucopyranose 6-kinase;ATP:D-glucose 6-phosphotransferase;hexokinase, EC 2.7.1.1, 2.7.1.2
   ATP + D-Glucose -> ADP + D-glucose-6-phosphate + H+  (system)
   Genes: BBPC_RS06350 or BBPC_RS08500
   Rhea 17825; KEGG R01786, R00299

6. glucose-6-phosphate dehydrogenase;glucose-6-phosphate 1-dehydrogenase;NADP+-dependent glucose-6-phosphate dehydrogenase, EC 1.1.1.49
   D-glucose-6-phosphate + NADP+ -> 6-phospho D-glucono-1,5-lactone + NADPH + H+  (system)
   Genes: WP_033523994.1
   Rhea 15842; KEGG R02736

7. phosphohexose isomerase;phosphoglucose isomerase;glucose-6-phosphate isomerase;Glucose-6-phosphate isomerase;glucose 6-phosphate isomerase, EC 5.3.1.9
   D-glucose-6-phosphate <-> beta-D-fructofuranose 6-phosphate  (system)
   Genes: pgi
   Rhea 11819; KEGG R00771

8. alcohol dehydrogenase;ethanol dehydrogenase;NAD-dependent alcohol dehydrogenase;ethanol:NAD+ oxidoreductase, EC 1.1.1.1
   ethanol + NAD+ <-> acetaldehyde + NADH + H+  (system)
   Genes: adhE
   Rhea 25293; KEGG R00754

9. acetaldehyde dehydrogenase (acylating);acetaldehyde dehydrogenase (acetylating);acylating aldehyde dehydrogenase, EC 1.2.1.10
   acetaldehyde + CoA + NAD+ <-> acetyl-CoA + NADH + H+  (system)
   Genes: adhE
   Rhea 23291; KEGG R00228

10. phosphate acetyltransferase;phosphotransacetylase, EC 2.3.1.8
   acetyl-CoA + phosphate <-> acetyl phosphate + CoA  (system)
   Genes: pta
   Rhea 19524; KEGG R00230

11. enolase;phosphoglycerate enolase;phosphopyruvate hydratase, EC 4.2.1.11
   2-phospho-D-glycerate <-> phosphoenolpyruvate + H2O  (system)
   Genes: eno
   Rhea 10167; KEGG R00658

12. pyruvate kinase, EC 2.7.1.40
   ADP + phosphoenolpyruvate + H+ -> ATP + pyruvate  (system)
   Genes: pyk
   Rhea 18157; KEGG R00200

13. ribulose-phosphate 3-epimerase;ribulose phosphate 3-epimerase;pentose-5-phosphate 3-epimerase, EC 5.1.3.1
   D-ribulose 5-phosphate <-> D-xylulose 5-phosphate  (system)
   Genes: rpe
   Rhea 13680; KEGG R01529

14. xylulose-5-phosphate phosphoketolase;D-xylulose-5-phosphate D-glyceraldehyde-3-phosphate-lyase (adding phosphate acetyl-phosphate-forming);D-xylulose 5-phosphate phosphoketolase, EC 4.1.2.9
   phosphate + D-xylulose 5-phosphate -> acetyl phosphate + D-glyceraldehyde 3-phosphate + H2O  (system)
   Genes: BBPC_RS03990
   Rhea 10469; KEGG R01621

Subsystem: heterolactic fermentation